Riboflavin metabolism in Actinotignum urinale
Subsystem of 190146.13 (emmamglass/ProbioticsAndWomensHealth), a genome-scale metabolic model of Actinotignum urinale. It holds 4 reactions and 5 genes.
The model file names no subsystems; reactions are grouped by the subsystem or pathway that their identifiers have in BiGG, VMH, KEGG or MetaCyc, so a group may be only a fragment of its pathway.
The model names genes by KEGG entries, such as blut:EW640_12770. These are probably homologs, not this organism's own genes.

reaction | equation | compartment | EC | gene rule | PMID
5-amino-6-(5-phosphoribitylamino)uracil phosphatase | 5-Amino-6--5-phosphoribitylaminouracil + H2O => 4--1-D-Ribitylamino-5-aminouracil + Phosphate | cytosol | 3.1.3.-, 3.1.3.104 | blut:EW640_12770 or erm:EYR00_04730 or beo:BEH_21250 | -
ATP:riboflavin 5'-phosphotransferase | Riboflavin + ATP <=> ADP + FMN | cytosol | 2.7.1.26 | asg:FB03_00730 or sbr:SY1_23010 | -
ATP:FMN adenylyltransferase | ATP + FMN => PPi + FAD | cytosol | 2.7.7.2 | asg:FB03_00730 or sbr:SY1_23010 | -
Fmn Hydrolase | H2O + FMN => Phosphate + H+ + Riboflavin | cytosol | 3.1.3.-, 3.1.3.102, 3.1.3.2 | erm:EYR00_04730 | -

Genes: asg:FB03_00730, sbr:SY1_23010, blut:EW640_12770, erm:EYR00_04730, beo:BEH_21250